One subsystem of AGORA2 Escherichia coli str K 12 substr MG1655star, a genome-scale metabolic model of Escherichia coli str K 12 substr MG1655star, version 2.01: 22 reactions and 23 genes.

1. homoserine O-succinyltransferase, EC 2.3.1.46
   L-homoserine + Succinyl-CoA => CoA + O-Succinyl-L-homoserine  (cytosol)
   Genes: 879462.4.4043.peg

2. O-succinylhomoserine lyase reversible, EC 4.2.99.9
   L-cysteine + O-Succinyl-L-homoserine <=> L-cystathionine + H+ + Succinate  (cytosol)
   Genes: TAGB_RS19875

3. cystathionine b-lyase, EC 4.4.1.8
   L-cystathionine + H2O => L-homocysteine + Ammonium + Pyruvate  (cytosol)
   Genes: TAGB_RS15135

4. Cystathionine Beta-Synthase, EC 4.2.1.22
   L-homocysteine + L-serine => L-cystathionine + H2O  (cytosol)
   Genes: 879462.4.2444_5.peg or 879462.4.2452_7.peg

5. homocysteine S-methyltransferase, EC 2.1.1.10
   S-Adenosyl-L-methionine + L-homocysteine => S-Adenosyl-L-homocysteine + H+ + L-methionine  (cytosol)
   Genes: 879462.4.256.peg

6. Methyltransferase, EC 2.1.1.-
   5 Methyltetrahydropteroyltri L glutamate + S-Adenosyl-L-homocysteine + H+ <=> S-Adenosyl-L-methionine + Tetrahydropteroyltri L glutamate  (cytosol)
   Genes: TAGB_RS19310

7. S-adenosylhomocysteine nucleosidase reversible, EC 3.2.2.9
   S-Adenosyl-L-homocysteine + H2O <=> Adenine + S-Ribosyl-L-homocysteine  (cytosol)
   Genes: TAGB_RS00760 and TAGB_RS00760

8. S-ribosylhomocysteine cleavage enzyme, EC 4.4.1.21
   S-Ribosyl-L-homocysteine => 4,5-dihydroxy-2,3-pentanedione + L-homocysteine  (cytosol)
   Genes: TAGB_RS13540

9. Homocysteine Methyltransferase, EC 2.1.1.10
   L-homocysteine + S-Methyl-L-methionine => H+ + 2 L-methionine  (cytosol)
   Genes: TAGB_RS01295

10. Methionine Adenosyltransferase, EC 2.5.1.6
   ATP + H2O + L-methionine => S-Adenosyl-L-methionine + phosphate + Diphosphate  (cytosol)
   Genes: TAGB_RS14810

11. L-methionine-S-oxide reductase, reversible, EC 1.8.4.13, 1.8.4.14
   L-Methionine Sulfoxide + Reduced thioredoxin <=> H2O + L-methionine + Oxidized thioredoxin  (cytosol)
   Genes: TAGB_RS21325

12. cysteine synthase (Thiosulfate), EC 2.5.1.47
   O-Acetyl-L-serine + Reduced thioredoxin + thiosulfate(2-) <=> Acetate + L-cysteine + H+ + Sulfite + Oxidized thioredoxin  (cytosol)
   Genes: TAGB_RS12190

13. Cysteine Desulfhydrase, EC 4.4.1.1
   L-cysteine + H2O => Hydrogen sulfide + Ammonium + Pyruvate  (cytosol)
   Genes: TAGB_RS15135

14. cysteine synthase, EC 2.5.1.47
   O-Acetyl-L-serine + Hydrogen sulfide => Acetate + L-cysteine + H+  (cytosol)
   Genes: 879462.4.2444_5.peg or 879462.4.2452_7.peg

15. O-Acetyl-L-homoserine succinate-lyase (adding cysteine), EC 2.5.1.48
   O-Acetyl-L-homoserine + L-cysteine => Acetate + L-cystathionine + H+  (cytosol)
   Genes: 879462.4.3976.peg

16. Methionine Synthase, EC 2.1.1.13
   5-Methyltetrahydrofolate + L-homocysteine => H+ + L-methionine + 5,6,7,8-Tetrahydrofolate  (cytosol)
   Genes: 879462.4.4050.peg

17. 5 methyltetrahydropteroyltriglutamate homocysteine S methyltransferase, EC 2.1.1.14
   5 Methyltetrahydropteroyltri L glutamate + L-homocysteine => L-methionine + Tetrahydropteroyltri L glutamate  (cytosol)
   Genes: 879462.4.3864_18.peg

18. O-succinylhomoserine lyase (elimination), reversible, EC 4.2.99.9
   H2O + O-Succinyl-L-homoserine <=> 2-Oxobutanoate + H+ + Ammonium + Succinate  (cytosol)
   Genes: TAGB_RS19875

19. RE3009C
   Phosphoadenosine phosphosulfate + Reduced thioredoxin => 2 H+ + adenosine 3,5-bismonophosphate(4-) + Sulfite + Oxidized thioredoxin  (cytosol)
   Genes: TAGB_RS13915 and unknown gene

20. Serine acetyltransferase (EC 2.3.1.30)
   Acetyl-CoA + L-serine => O-Acetyl-L-serine + CoA  (cytosol)
   Genes: 879462.4.336_4.peg or 879462.4.3655_1.peg

21. 2-keto-4-methylthiobutyrate transamination, EC 2.6.1.5, 2.6.1.57
   2-keto-4-methylthiobutyrate + L-glutamate => 2-Oxoglutarate + L-methionine  (cytosol)
   Genes: TAGB_RS03010

22. L-Serine Ammonia-Lyase Ec:4.3.1.17
   L-serine => Ammonium + Pyruvate  (cytosol)
   Genes: (TAGB_RS15645 or TAGB_RS09150 or TAGB_RS14095) and (TAGB_RS09150 or TAGB_RS14095 or TAGB_RS15645)

Genes: TAGB_RS19310, TAGB_RS00760, TAGB_RS15135, 879462.4.2444_5.peg, 879462.4.2452_7.peg, TAGB_RS12190, 879462.4.256.peg, TAGB_RS01295, 879462.4.4043.peg, TAGB_RS14810, 879462.4.3976.peg, 879462.4.4050.peg, TAGB_RS21325, 879462.4.3864_18.peg, TAGB_RS13915, TAGB_RS13540, 879462.4.336_4.peg, 879462.4.3655_1.peg, TAGB_RS19875, TAGB_RS03010, TAGB_RS15645, TAGB_RS09150, TAGB_RS14095

Subsystem: Methionine and cysteine metabolism